One carbon pool by folate in Haliscomenobacter hydrossis (strain ATCC 27775 / DSM 1100 / LMG 10767 / O)
Subsystem of Path2Models BMID000000141125, a genome-scale metabolic model of Haliscomenobacter hydrossis (strain ATCC 27775 / DSM 1100 / LMG 10767 / O). It holds 28 reactions and 27 genes.
The model assigns no subsystems; reactions are grouped by the KEGG pathway of their KEGG reaction, so a group may be only a fragment of its pathway. Arrows are two-way because the pipeline did not curate directions.

1. 5,10-Methylenetetrahydrofolate:dUMP C-methyltransferase (MNXR5095_i), EC 2.1.1.45
   (6R)-5,10-methylenetetrahydrofolate + dUMP <=> dTMP + dihydrofolate(2-)  (intracellular)
   Genes: Halhy_4868 or MetaCyc_GI21_4914_MONOMER

2. 5,6,7,8-tetrahydrofolate:NAD+ oxidoreductase (MNXR14705_i), EC 1.5.1.3
   H(+) + NADH(2-) + dihydrofolate(2-) <=> (6S)-5,6,7,8-tetrahydrofolate + NAD(+)  (intracellular)
   Genes: Halhy_3552

3. dihydrofolate:NAD+ oxidoreductase (MNXR14999_i), EC 1.5.1.3
   H(+) + NADH(2-) + folate <=> dihydrofolate(2-) + NAD(+)  (intracellular)
   Genes: Halhy_3552

4. 5,6,7,8-tetrahydrofolate:NADP+ oxidoreductase (MNXR1561_i), EC 1.5.1.3
   H(+) + dihydrofolate(2-) + NADPH <=> NADP(+) + (6S)-5,6,7,8-tetrahydrofolate  (intracellular)
   Genes: Halhy_3552 or MetaCyc_GI21_3584_MONOMER

5. dihydrofolate:NADP+ oxidoreductase (MNXR2269_i), EC 1.5.1.3
   H(+) + NADPH + folate <=> dihydrofolate(2-) + NADP(+)  (intracellular)
   Genes: Halhy_3552

6. 5-methyltetrahydrofolate:NADP+ oxidoreductase (MNXR3645_i), EC 1.5.1.20, 1.7.99.5
   H(+) + (6R)-5,10-methylenetetrahydrofolate + NADPH <=> 5-methyltetrahydrofolate(2-) + NADP(+)  (intracellular)
   Genes: Halhy_2644

7. 5-Methyltetrahydrofolate:L-homocysteine S-methyltransferase (MNXR3495_i), EC 2.1.1.13, 2.1.1.14
   L-methionine zwitterion + (6S)-5,6,7,8-tetrahydrofolate <=> homocysteine zwitterion + 5-methyltetrahydrofolate(2-)  (intracellular)
   Genes: Halhy_2098 or Halhy_0465 or Halhy_4313 or MetaCyc_GI21_2116_MONOMER

8. 5-methyltetrahydrofolate:NAD+ oxidoreductase (MNXR3644_i), EC 1.5.1.20
   H(+) + NADH(2-) + (6R)-5,10-methylenetetrahydrofolate <=> 5-methyltetrahydrofolate(2-) + NAD(+)  (intracellular)
   Genes: Halhy_2644 or MetaCyc_GI21_2666_MONOMER

9. 5-methyltetrahydrofolate:ferredoxin oxidoreductase (MNXR8683_i), EC 1.5.7.1
   2 H(+) + 2 reduced ferredoxin + (6R)-5,10-methylenetetrahydrofolate <=> 2 oxidized ferredoxin + 5-methyltetrahydrofolate(2-)  (intracellular)
   Genes: Halhy_2644

10. Trimethylsulfonium:tetrahydrofolate N-methyltransferase (MNXR15078_i), EC 2.1.1.19
   H(+) + 5-methyltetrahydrofolate(2-) + dimethyl sulfide <=> trimethylsulfonium + (6S)-5,6,7,8-tetrahydrofolate  (intracellular)

11. 10-Formyltetrahydrofolate:5'-phosphoribosylglycinamide formyltransferase (MNXR2551_i), EC 2.1.2.2
   H(+) + N(2)-formyl-N(1)-(5-phospho-D-ribosyl)glycinamide(2-) + (6S)-5,6,7,8-tetrahydrofolate <=> 10-formyltetrahydrofolate(2-) + N(1)-(5-phospho-D-ribosyl)glycinamide(1-)  (intracellular)
   Genes: Halhy_3500 or Halhy_0235 or Halhy_4283 or MetaCyc_GI21_3532_MONOMER

12. 10-Formyltetrahydrofolate:5'-phosphoribosyl-5-amino-4-imidazolecarboxamide formyltransferase (MNXR588_i), EC 2.1.2.3
   10-formyltetrahydrofolate(2-) + 5-amino-1-(5-phospho-D-ribosyl)imidazole-4-carboxamide(2-) <=> 5-formamido-1-(5-phospho-D-ribosyl)imidazole-4-carboxamide(2-) + (6S)-5,6,7,8-tetrahydrofolate  (intracellular)
   Genes: Halhy_4283 or Halhy_0235 or Halhy_3500 or MetaCyc_GI21_4320_MONOMER

13. 5,10-Methylenetetrahydrofolate:glycine hydroxymethyltransferase (MNXR2619_i), EC 2.1.2.1
   (6R)-5,10-methylenetetrahydrofolate + H2O + glycine <=> L-serine + (6S)-5,6,7,8-tetrahydrofolate  (intracellular)
   Genes: Halhy_2715 or Halhy_3617 or MetaCyc_GI21_2737_MONOMER

14. S-aminomethyldihydrolipoylprotein:(6S)-tetrahydrofolate aminomethyltransferase (ammonia-forming) (MNXR55550_i), EC 2.1.2.10
   NH4(+) + dihydrolipoylprotein + (6R)-5,10-methylenetetrahydrofolate <=> (6S)-5,6,7,8-tetrahydrofolate + S(8)-aminomethyldihydrolipoylprotein  (intracellular)
   Genes: Halhy_3617 or Halhy_2715

15. 5-Formiminotetrahydrofolate:L-glutamate N-formiminotransferase (MNXR32839_i), EC 2.1.2.5, 4.3.1.4
   L-glutamate + 5-formimidoyltetrahydrofolate(2-) <=> N-formimidoyl-L-glutamate(1-) + (6S)-5,6,7,8-tetrahydrofolate  (intracellular)
   Genes: Halhy_2906 or Halhy_2977 or MetaCyc_GI21_2931_MONOMER

16. 10-Formyltetrahydrofolate amidohydrolase (MNXR2317_i), EC 3.5.1.10
   H2O + 10-formyltetrahydrofolate(2-) <=> H(+) + formate + (6S)-5,6,7,8-tetrahydrofolate  (intracellular)
   Genes: Halhy_4341 or MetaCyc_GI21_4378_MONOMER

17. Formate:tetrahydrofolate ligase (ADP-forming) (MNXR2319_i), EC 3.5.4.9, 6.3.4.3
   ATP + formate + (6S)-5,6,7,8-tetrahydrofolate <=> 10-formyltetrahydrofolate(2-) + ADP + phosphate  (intracellular)
   Genes: Halhy_0235 or Halhy_3500 or Halhy_4283 or MetaCyc_GI21_238_MONOMER

18. 5,10-Methenyltetrahydrofolate 5-hydrolase (decyclizing) (MNXR3641_i), EC 3.5.4.9, 6.3.4.3
   H2O + (6R)-5,10-methenyltetrahydrofolate <=> H(+) + 10-formyltetrahydrofolate(2-)  (intracellular)
   Genes: Halhy_5771 or MetaCyc_GI21_5820_MONOMER

19. 10-Formyltetrahydrofolate:L-methionyl-tRNA N-formyltransferase (MNXR55425_i), EC 2.1.2.9
   (6S)-5,6,7,8-tetrahydrofolate + N-formylmethionyl-tRNA(fMet) <=> 10-formyltetrahydrofolate(2-) + Met-tRNA(Met)  (intracellular)
   Genes: Halhy_1571

20. R04326 (MNXR15637_i), EC 2.1.2.2
   H2O + N(1)-(5-phospho-D-ribosyl)glycinamide(1-) + (6R)-5,10-methenyltetrahydrofolate <=> 2 H(+) + N(2)-formyl-N(1)-(5-phospho-D-ribosyl)glycinamide(2-) + (6S)-5,6,7,8-tetrahydrofolate  (intracellular)
   Genes: Halhy_3500

21. 5-Formyltetrahydrofolate:L-glutamate N-formiminotransferase (MNXR59457_i), EC 2.1.2.5
   H(+) + N-formyl-L-glutamate(2-) + (6S)-5,6,7,8-tetrahydrofolate <=> L-glutamate + 5-Formyltetrahydrofolate  (intracellular)
   Genes: Halhy_2906

22. S-Aminomethyldihydrolipoylprotein:(6S)-tetrahydrofolate aminomethyltransferase (ammonia-forming) (MNXR55428_i), EC 2.1.2.10
   H2O + (6R)-5,10-methenyltetrahydrofolate <=> H(+) + 5-Formyltetrahydrofolate  (intracellular)
   Genes: Halhy_3617

23. 5,6,7,8-tetrahydrofolate:NAD+ oxidoreductase (MNXR14706_i), EC 1.5.1.3
   2 H(+) + 2 NADH(2-) + folate <=> (6S)-5,6,7,8-tetrahydrofolate + 2 NAD(+)  (intracellular)
   Genes: Halhy_3552

24. 5,10-methylenetetrahydrofolate:NAD+ oxidoreductase (MNXR3643_i), EC 1.5.1.15, 1.5.1.5
   (6R)-5,10-methylenetetrahydrofolate + NAD(+) <=> NADH(2-) + (6R)-5,10-methenyltetrahydrofolate  (intracellular)
   Genes: Halhy_5771 or MetaCyc_GI21_5820_MONOMER

25. 5-Formiminotetrahydrofolate ammonia-lyase (cyclizing) (MNXR2315_i), EC 4.3.1.4
   2 H(+) + 5-formimidoyltetrahydrofolate(2-) <=> NH4(+) + (6R)-5,10-methenyltetrahydrofolate  (intracellular)
   Genes: Halhy_2906

26. 5,10-methylenetetrahydrofolate:NADP+ oxidoreductase (MNXR3642_i), EC 1.5.1.5
   (6R)-5,10-methylenetetrahydrofolate + NADP(+) <=> (6R)-5,10-methenyltetrahydrofolate + NADPH  (intracellular)
   Genes: Halhy_5771 or MetaCyc_GI21_5820_MONOMER

27. 5,6,7,8-tetrahydrofolate:NADP+ oxidoreductase (MNXR14707_i), EC 1.5.1.3
   2 H(+) + 2 NADPH + folate <=> 2 NADP(+) + (6S)-5,6,7,8-tetrahydrofolate  (intracellular)
   Genes: Halhy_3552

28. 5,10-Methylenetetrahydrofolate:D-alanine 2-hydroxymethyltransferase (MNXR14750_i), EC 2.1.2.7
   D-alanine zwitterion + (6R)-5,10-methylenetetrahydrofolate + H2O <=> 2-methylserine zwitterion + (6S)-5,6,7,8-tetrahydrofolate  (intracellular)
   Genes: Halhy_2715 or Halhy_3617